One subsystem of AGORA2 Enterococcus faecium UAA721, a genome-scale metabolic model of Enterococcus faecium UAA721, version 2.01: 6 reactions and 8 genes.

1. Alanine Racemase, EC 5.1.1.1
   L-alanine <=> D-alanine  (cytosol)
   Genes: 1157459.3.191.peg

2. D-alanine--D-alanine ligase (EC 6.3.2.4)
   2 D-alanine + ATP => ADP + D-Alanyl-D-alanine + H+ + phosphate  (cytosol)

3. Argininosuccinate Lyase, EC 4.3.2.1
   N(omega)-(L-Arginino)succinate <=> L-arginine + Fumarate  (cytosol)
   Genes: 1157459.3.1063_25.peg

4. Asparagine Synthase (Glutamine-Hydrolysing), EC 6.3.5.4
   L-aspartate + ATP + L-glutamine + H2O => AMP + L-asparagine + L-glutamate + H+ + Diphosphate  (cytosol)
   Genes: 1157459.3.557_11.peg

5. L-Asparagine Amidohydrolase / Cyanoamino Acid Metabolism / Nitrogen Metabolism Ec:3.5.1.1 Ec:3.5.1.38
   L-asparagine + H2O => L-aspartate + Ammonium  (cytosol)
   Genes: 1157459.3.2468_15.peg

6. Aspartate Transaminase, EC 2.6.1.1
   2-Oxoglutarate + L-aspartate <=> L-glutamate + Oxaloacetate  (cytosol)
   Genes: 1157459.3.1548.peg or 1157459.3.1674.peg or 1157459.3.1869.peg or 1157459.3.1950.peg

Subsystem: Alanine and aspartate metabolism